One subsystem of AGORA2 Escherichia coli KTE27, a genome-scale metabolic model of Escherichia coli KTE27, version 2.01: 4 reactions and 4 genes.

- Water + Nicotinamide adenine dinucleotide + Ammonium ⇌ 2 proton + Hydroxylamine + Nicotinamide adenine dinucleotide - reduced in the cytosol. NADH:hydroxylamine oxidoreductase, encoded by WP_000458817.1 or WEM_RS19430.
- Nicotinamide adenine dinucleotide - reduced + 2 Nitric oxide + 2 O2 → proton + Nicotinamide adenine dinucleotide + 2 Nitrate in the cytosol. nitric oxide dioxygenase (EC 1.14.12.17), encoded by 1169346.3.3461_88.peg.
- Nicotinamide adenine dinucleotide phosphate - reduced + 2 Nitric oxide + 2 O2 → proton + Nicotinamide adenine dinucleotide phosphate + 2 Nitrate in the cytosol. nitric oxide dioxygenase (EC 1.14.12.17), encoded by 1169346.3.3461_88.peg.
- Water + 2 proton + (-)-Ureidoglycolate → Carbon dioxide + glyoxylate + 2 Ammonium in the cytosol. Ureidoglycolate hydrolase (EC 3.5.3.19), encoded by WEM_RS21285.

Genes: WP_000458817.1, WEM_RS19430, 1169346.3.3461_88.peg, WEM_RS21285

Subsystem: Nitrogen metabolism